Transport in an organism or community that the file does not name (part 2 of 2)
Subsystem of lane122s000544_bin.1.s (franciscozorrilla/soil_auxo), a genome-scale metabolic model of an organism or community that the file does not name. It holds 135 reactions and 140 genes.
The model file names no subsystems; reactions are grouped by the subsystem or pathway that their identifiers have in BiGG, VMH, KEGG or MetaCyc, so a group may be only a fragment of its pathway.

- ATP [cytosol] + H2O [cytosol] + Potassium [extracellular space] → ADP [cytosol] + H+ [cytosol] + Potassium [cytosol] + Phosphate [cytosol]. Potassium ABC transporter (EC 3.6.3.10, 3.6.3.12), encoded by NODE_12_length_55618_cov_125_531103_18 and NODE_12_length_55618_cov_125_531103_19 and NODE_12_length_55618_cov_125_531103_20. Rhea 16777, 16778; MetaNetX MNXR100657.
- L-Cysteate [extracellular space] + ATP [cytosol] + H2O [cytosol] → L-Cysteate [cytosol] + ADP [cytosol] + H+ [cytosol] + Phosphate [cytosol]. Cysteate transport via ABC system, encoded by NODE_12_length_55618_cov_125_531103_7 and NODE_3_length_522466_cov_129_572600_185. MetaNetX MNXR101033.
- ATP [cytosol] + H2O [cytosol] + L-Leucine [extracellular space] → ADP [cytosol] + H+ [cytosol] + L-Leucine [cytosol] + Phosphate [cytosol]. L-leucine transport via ABC system, encoded by NODE_1_length_2128098_cov_95_834538_925 and NODE_1_length_2128098_cov_95_834538_926 and NODE_1_length_2128098_cov_95_834538_927. Rhea 29807, 29808; MetaNetX MNXR101054.
- H+ [extracellular space] + L-Leucine [extracellular space] → H+ [cytosol] + L-Leucine [cytosol]. L leucine reversible transport via proton symport, encoded by NODE_1_length_2128098_cov_95_834538_734 or NODE_1_length_2128098_cov_95_834538_906 or NODE_3_length_522466_cov_129_572600_426. MetaNetX MNXR101055.
- H+ [extracellular space] + Lipoate [extracellular space] → H+ [cytosol] + Lipoate [cytosol]. Lipoate transport via proton symport, no gene assigned.
- H+ [extracellular space] + L-Lysine [cytosol] → H+ [cytosol] + L-Lysine [extracellular space]. L lysine transport out via proton antiport reversible, encoded by NODE_1_length_2128098_cov_95_834538_1317 or NODE_1_length_2128098_cov_95_834538_978. MetaNetX MNXR101267.
- ATP [cytosol] + H2O [cytosol] + Maltose [extracellular space] → ADP [cytosol] + H+ [cytosol] + Maltose [cytosol] + Phosphate [cytosol]. Maltose transport via ABC system (EC 3.6.3.19), encoded by NODE_2_length_1020987_cov_112_926153_651 and NODE_2_length_1020987_cov_112_926153_652 and NODE_2_length_1020987_cov_112_926153_653. Rhea 22132, 22133; MetaNetX MNXR101362.
- Maltose [extracellular space] + Phosphoenolpyruvate [cytosol] → Maltose 6'-phosphate [cytosol] + Pyruvate [cytosol]. Maltose transport via PEP:Pyr PTS, encoded by NODE_2_length_1020987_cov_112_926153_690 and NODE_2_length_1020987_cov_112_926153_691. MetaNetX MNXR101363.
- 2 H+ [extracellular space] + L-Lactate [cytosol] + L-Malate [extracellular space] + Sodium [cytosol] → 2 H+ [cytosol] + L-Lactate [extracellular space] + L-Malate [cytosol] + Sodium [extracellular space]. Malate HNa lactate antiporter, encoded by NODE_1_length_2128098_cov_95_834538_775. MetaNetX MNXR101369.
- H+ [extracellular space] + L-Malate [extracellular space] → H+ [cytosol] + L-Malate [cytosol]. L malate reversible transport via proton symport, encoded by NODE_6_length_206588_cov_133_934832_92. MetaNetX MNXR101372.
- L-Malate [extracellular space] + Sodium [extracellular space] → L-Malate [cytosol] + Sodium [cytosol]. Namalate symporter, encoded by NODE_5_length_214661_cov_128_368676_38. MetaNetX MNXR101368.
- D-Mannose [extracellular space] + Phosphoenolpyruvate [cytosol] → D-Mannose 6-phosphate [cytosol] + Pyruvate [cytosol]. D-mannose transport via PEP:Pyr PTS, encoded by NODE_2_length_1020987_cov_112_926153_690 and NODE_2_length_1020987_cov_112_926153_691. MetaNetX MNXR101401.
- Melibiose [extracellular space] ⇌ Melibiose [cytosol]. Melibiose transport (transport mechanism unknown - evidence from biolog data), no gene assigned.
- ATP [cytosol] + H2O [cytosol] + D-Methionine [extracellular space] → ADP [cytosol] + H+ [cytosol] + D-Methionine [cytosol] + Phosphate [cytosol]. D-methionine transport via ABC system, encoded by (NODE_6_length_206588_cov_133_934832_80 and NODE_8_length_166281_cov_139_882614_43) or (NODE_7_length_171941_cov_135_889895_85 and NODE_7_length_171941_cov_135_889895_87 and NODE_7_length_171941_cov_135_889895_88). Rhea 29767, 29768; MetaNetX MNXR101472.
- ATP [cytosol] + H2O [cytosol] + L methionine R oxide [extracellular space] → ADP [cytosol] + H+ [cytosol] + L methionine R oxide [cytosol] + Phosphate [cytosol]. L methionine R oxide transport via ABC system, encoded by (NODE_6_length_206588_cov_133_934832_80 and NODE_8_length_166281_cov_139_882614_43) or (NODE_7_length_171941_cov_135_889895_85 and NODE_7_length_171941_cov_135_889895_87 and NODE_7_length_171941_cov_135_889895_88). MetaNetX MNXR101487.
- ATP [cytosol] + H2O [cytosol] + L Methionine S oxide [extracellular space] → ADP [cytosol] + H+ [cytosol] + L Methionine S oxide [cytosol] + Phosphate [cytosol]. L methionine S oxide transport via ABC system, encoded by (NODE_6_length_206588_cov_133_934832_80 and NODE_8_length_166281_cov_139_882614_43) or (NODE_7_length_171941_cov_135_889895_85 and NODE_7_length_171941_cov_135_889895_87 and NODE_7_length_171941_cov_135_889895_88). MetaNetX MNXR101482.
- ATP [cytosol] + H2O [cytosol] + L-Methionine [extracellular space] → ADP [cytosol] + H+ [cytosol] + L-Methionine [cytosol] + Phosphate [cytosol]. L-methionine transport via ABC system, encoded by (NODE_6_length_206588_cov_133_934832_80 and NODE_8_length_166281_cov_139_882614_43) or (NODE_7_length_171941_cov_135_889895_85 and NODE_7_length_171941_cov_135_889895_87 and NODE_7_length_171941_cov_135_889895_88). Rhea 29779, 29780; MetaNetX MNXR101489.
- Magnesium [cytosol] ⇌ Magnesium [extracellular space]. Magnesium transport in/out via permease (no H+), encoded by NODE_2_length_1020987_cov_112_926153_727. Rhea 29827, 29828; MetaNetX MNXR101507.
- D-Mannitol [extracellular space] + Phosphoenolpyruvate [cytosol] → D-Mannitol 1-phosphate [cytosol] + Pyruvate [cytosol]. Mannitol transport via PEP:Pyr PTS, encoded by NODE_2_length_1020987_cov_112_926153_690 and NODE_2_length_1020987_cov_112_926153_691. MetaNetX MNXR101677.
- ATP [cytosol] + H2O [cytosol] + Manganese [extracellular space] → ADP [cytosol] + H+ [cytosol] + Manganese [cytosol] + Phosphate [cytosol]. Manganese transport via ABC system (EC 3.6.3.35), encoded by NODE_1_length_2128098_cov_95_834538_2109 or NODE_6_length_206588_cov_133_934832_98. Rhea 17365, 17366; MetaNetX MNXR101680.
- H+ [extracellular space] + Manganese [extracellular space] → H+ [cytosol] + Manganese [cytosol]. Manganese transport in via proton symport, encoded by NODE_1_length_2128098_cov_95_834538_868. Rhea 29007, 29008; MetaNetX MNXR101681.
- ATP [cytosol] + H2O [cytosol] + Molybdate [extracellular space] → ADP [cytosol] + H+ [cytosol] + Molybdate [cytosol] + Phosphate [cytosol]. Molybdate transport via ABC system (EC 3.6.3.29), encoded by NODE_3_length_522466_cov_129_572600_36 and NODE_3_length_522466_cov_129_572600_37 and NODE_3_length_522466_cov_129_572600_38. Rhea 22020, 22021; MetaNetX MNXR101689.
- ATP [cytosol] + H2O [cytosol] + Methanesulfonate [extracellular space] → ADP [cytosol] + H+ [cytosol] + Methanesulfonate [cytosol] + Phosphate [cytosol]. Methanesulfonate transport via ABC system, encoded by NODE_12_length_55618_cov_125_531103_7 and NODE_3_length_522466_cov_129_572600_185. MetaNetX MNXR101741.
- 2 H+ [extracellular space] + Sodium [cytosol] → 2 H+ [cytosol] + Sodium [extracellular space]. Sodium proton antiporter (H:NA is 2), encoded by NODE_1_length_2128098_cov_95_834538_653. Rhea 29251, 29252; MetaNetX MNXR101915.
- ATP [cytosol] + H2O [cytosol] + Nickel [extracellular space] → ADP [cytosol] + H+ [cytosol] + Nickel [cytosol] + Phosphate [cytosol]. Nickel transport via ABC system (EC 3.6.3.24), encoded by NODE_6_length_206588_cov_133_934832_24 or (NODE_3_length_522466_cov_129_572600_62 and NODE_3_length_522466_cov_129_572600_64). Rhea 15557, 15558; MetaNetX MNXR101959.
- H+ [periplasm] + Octadecanoate (n-C18:0) [periplasm] → H+ [cytosol] + Octadecanoate (n-C18:0) [cytosol]. Octadecanoate transport via proton symport, no gene assigned. MetaNetX MNXR102142.
- H+ [periplasm] + Octadecenoate (n-C18:1) [periplasm] → H+ [cytosol] + Octadecenoate (n-C18:1) [cytosol]. Octadecenoate transport via proton symport, no gene assigned. MetaNetX MNXR102143.
- H+ [extracellular space] + L Ornithine [extracellular space] → H+ [cytosol] + L Ornithine [cytosol]. Ornithine transport in via proton symport, encoded by NODE_9_length_161662_cov_121_311879_73. MetaNetX MNXR102224.
- Pimelate [extracellular space] → Pimelate [cytosol]. PIMEtr, no gene assigned. MetaNetX MNXR102846.
- ATP [cytosol] + H2O [cytosol] + Phosphate [extracellular space] → ADP [cytosol] + H+ [cytosol] + 2 Phosphate [cytosol]. Phosphate transport via ABC system (EC 3.6.3.27), encoded by NODE_7_length_171941_cov_135_889895_44 or (NODE_5_length_214661_cov_128_368676_180 and NODE_5_length_214661_cov_128_368676_181 and NODE_5_length_214661_cov_128_368676_182 and NODE_7_length_171941_cov_135_889895_44). Rhea 24440, 24441; MetaNetX MNXR102870.
- ATP [cytosol] + H2O [cytosol] + L-Proline [extracellular space] → ADP [cytosol] + H+ [cytosol] + Phosphate [cytosol] + L-Proline [cytosol]. L-proline transport via ABC system, encoded by NODE_1_length_2128098_cov_95_834538_1788 and NODE_1_length_2128098_cov_95_834538_1789. Rhea 29815, 29816; MetaNetX MNXR103210.
- ATP [cytosol] + H2O [cytosol] + Putrescine [extracellular space] → ADP [cytosol] + H+ [cytosol] + Phosphate [cytosol] + Putrescine [cytosol]. Putrescine transport via ABC system (EC 3.6.3.31), encoded by (NODE_1_length_2128098_cov_95_834538_332 and NODE_1_length_2128098_cov_95_834538_334 and NODE_1_length_2128098_cov_95_834538_370) or (NODE_1_length_2128098_cov_95_834538_332 and NODE_1_length_2128098_cov_95_834538_333 and NODE_1_length_2128098_cov_95_834538_334 and NODE_1_length_2128098_cov_95_834538_335). Rhea 29995, 29996; MetaNetX MNXR103338.
- H+ [extracellular space] + Riboflavin C17H20N4O6 [extracellular space] → H+ [cytosol] + Riboflavin C17H20N4O6 [cytosol]. Riboflavin transport in via proton symport, encoded by NODE_1_length_2128098_cov_95_834538_534. MetaNetX MNXR104030.
- L-Rhamnose [extracellular space] ⇌ L-Rhamnose [cytosol]. L-Rhamnose transport (transport mechanism unknown - evidence from biolog data), no gene assigned.
- ATP [cytosol] + H2O [cytosol] + L-Rhamnose [extracellular space] → ADP [cytosol] + H+ [cytosol] + Phosphate [cytosol] + L-Rhamnose [cytosol]. L-rhamnose transport (ATP-dependent), encoded by NODE_3_length_522466_cov_129_572600_66 and NODE_3_length_522466_cov_129_572600_67 and NODE_5_length_214661_cov_128_368676_122. MetaNetX MNXR104040.
- Phosphoenolpyruvate [cytosol] + Salicin [extracellular space] → Pyruvate [cytosol] + Salicin 6-phosphate [cytosol]. Salicin transport via PEP:Pyr PTS, encoded by NODE_2_length_1020987_cov_112_926153_690 and NODE_2_length_1020987_cov_112_926153_691. MetaNetX MNXR104266.
- H+ [extracellular space] + L-Serine [extracellular space] → H+ [cytosol] + L-Serine [cytosol]. L serine reversible transport via proton symport, encoded by NODE_2_length_1020987_cov_112_926153_29. Rhea 28887, 28888; MetaNetX MNXR104352.
- H+ [extracellular space] + Sulfate [extracellular space] → H+ [cytosol] + Sulfate [cytosol]. Sulfate transport in via proton symport, encoded by NODE_1_length_2128098_cov_95_834538_72 or NODE_5_length_214661_cov_128_368676_117 or NODE_9_length_161662_cov_121_311879_113. Rhea 28574, 28575; MetaNetX MNXR104466.
- ATP [cytosol] + H2O [cytosol] + Spermidine [extracellular space] → ADP [cytosol] + H+ [cytosol] + Phosphate [cytosol] + Spermidine [cytosol]. Spermidine transport via ABC system (EC 3.6.3.31), encoded by (NODE_1_length_2128098_cov_95_834538_332 and NODE_1_length_2128098_cov_95_834538_334 and NODE_1_length_2128098_cov_95_834538_370) or (NODE_1_length_2128098_cov_95_834538_332 and NODE_1_length_2128098_cov_95_834538_333 and NODE_1_length_2128098_cov_95_834538_334 and NODE_1_length_2128098_cov_95_834538_335). Rhea 29999, 30000; MetaNetX MNXR104494.
- Phosphoenolpyruvate [cytosol] + Sucrose [extracellular space] → Pyruvate [cytosol] + Sucrose 6-phosphate [cytosol]. Sucrose transport via PEP:Pyr PTS, encoded by (NODE_2_length_1020987_cov_112_926153_690 and NODE_2_length_1020987_cov_112_926153_691) or (NODE_2_length_1020987_cov_112_926153_690 and NODE_2_length_1020987_cov_112_926153_691 and NODE_9_length_161662_cov_121_311879_101). MetaNetX MNXR104643.
- ATP [cytosol] + H2O [cytosol] + Sulfoacetate [extracellular space] → ADP [cytosol] + H+ [cytosol] + Phosphate [cytosol] + Sulfoacetate [cytosol]. Sulfoacetate transport via ABC system, encoded by NODE_12_length_55618_cov_125_531103_7 and NODE_3_length_522466_cov_129_572600_185. MetaNetX MNXR104645.
- Sulfur [extracellular space] ⇌ Sulfur [cytosol]. Sulfur diffusion, spontaneous (no gene). MetaNetX MNXR138845.
- ATP [cytosol] + H2O [cytosol] + Taurine [extracellular space] → ADP [cytosol] + H+ [cytosol] + Phosphate [cytosol] + Taurine [cytosol]. Taurine transport via ABC system (EC 3.6.3.36), encoded by NODE_3_length_522466_cov_129_572600_186 or (NODE_12_length_55618_cov_125_531103_7 and NODE_3_length_522466_cov_129_572600_185). Rhea 14613, 14614; MetaNetX MNXR104732.
- H+ [extracellular space] + Thymidine [extracellular space] → H+ [cytosol] + Thymidine [cytosol]. Thymidine transport in via proton symport, encoded by NODE_1_length_2128098_cov_95_834538_1990 or NODE_1_length_2128098_cov_95_834538_888 or NODE_8_length_166281_cov_139_882614_119. Rhea 29955, 29956; MetaNetX MNXR104818.
- Phosphoenolpyruvate [cytosol] + Trehalose [extracellular space] → Pyruvate [cytosol] + Alpha,alpha'-Trehalose 6-phosphate [cytosol]. Trehalose transport via PEP:Pyr PTS (EC 2.7.1.69), encoded by NODE_2_length_1020987_cov_112_926153_690 and NODE_2_length_1020987_cov_112_926153_691 and NODE_5_length_214661_cov_128_368676_91. MetaNetX MNXR104931.
- H+ [extracellular space] + Urate [extracellular space] → H+ [cytosol] + Urate [cytosol]. Urate permease, encoded by NODE_1_length_2128098_cov_95_834538_620 or NODE_7_length_171941_cov_135_889895_185. MetaNetX MNXR105146.
- H+ [extracellular space] + Uracil [extracellular space] → H+ [cytosol] + Uracil [cytosol]. Uracil transport in via proton symport, encoded by NODE_2_length_1020987_cov_112_926153_530. Rhea 29239, 29240; MetaNetX MNXR105148.
- ATP [cytosol] + H2O [cytosol] + L-Valine [extracellular space] → ADP [cytosol] + H+ [cytosol] + Phosphate [cytosol] + L-Valine [cytosol]. L-valine transport via ABC system, encoded by NODE_1_length_2128098_cov_95_834538_925 and NODE_1_length_2128098_cov_95_834538_926 and NODE_1_length_2128098_cov_95_834538_927. Rhea 29803, 29804; MetaNetX MNXR105187.
- H+ [extracellular space] + L-Valine [extracellular space] → H+ [cytosol] + L-Valine [cytosol]. L valine reversible transport via proton symport, encoded by NODE_1_length_2128098_cov_95_834538_734 or NODE_1_length_2128098_cov_95_834538_906 or NODE_3_length_522466_cov_129_572600_426. MetaNetX MNXR105188.
- H+ [extracellular space] + Xanthine [extracellular space] → H+ [cytosol] + Xanthine [cytosol]. Xanthine transport in via proton symport, encoded by NODE_1_length_2128098_cov_95_834538_620 or NODE_7_length_171941_cov_135_889895_185. Rhea 29663, 29664; MetaNetX MNXR105227.
- ATP [cytosol] + H2O [cytosol] + D-Xylose [extracellular space] → ADP [cytosol] + H+ [cytosol] + Phosphate [cytosol] + D-Xylose [cytosol]. D-xylose transport via ABC system, encoded by (NODE_1_length_2128098_cov_95_834538_1973 and NODE_2_length_1020987_cov_112_926153_415 and NODE_2_length_1020987_cov_112_926153_417) or (NODE_3_length_522466_cov_129_572600_64 and NODE_3_length_522466_cov_129_572600_65 and NODE_3_length_522466_cov_129_572600_66 and NODE_3_length_522466_cov_129_572600_67). Rhea 29899, 29900; MetaNetX MNXR105268.
- Folate [extracellular space] → Folate [cytosol]. Facilitated diffusion, no gene assigned. MetaNetX MNXR105408.
- R Acetoin [extracellular space] + ATP [cytosol] + H2O [cytosol] → R Acetoin [cytosol] + ADP [cytosol] + H+ [cytosol] + Phosphate [cytosol]. Acetoin transport via ABC system, encoded by NODE_2_length_1020987_cov_112_926153_720 and NODE_2_length_1020987_cov_112_926153_722 and NODE_8_length_166281_cov_139_882614_138 and NODE_8_length_166281_cov_139_882614_139. MetaNetX MNXR95424.
- R Acetoin [cytosol] + ATP [cytosol] + H2O [cytosol] → R Acetoin [extracellular space] + ADP [cytosol] + H+ [cytosol] + Phosphate [cytosol]. Acetoin efflux  via ABC system, encoded by NODE_2_length_1020987_cov_112_926153_720 and NODE_2_length_1020987_cov_112_926153_722 and NODE_8_length_166281_cov_139_882614_138 and NODE_8_length_166281_cov_139_882614_139. MetaNetX MNXR95425.
- ATP [cytosol] + Calcium [cytosol] + H2O [cytosol] → ADP [cytosol] + Calcium [extracellular space] + H+ [cytosol] + Phosphate [cytosol]. Calcium efflux  via ABC system (EC 3.6.3.8), encoded by NODE_2_length_1020987_cov_112_926153_500. Rhea 18105, 18106; MetaNetX MNXR96435.
- Calcium [extracellular space] + Citrate [extracellular space] + H+ [extracellular space] → Calcium [cytosol] + Citrate [cytosol] + H+ [cytosol]. Citrate transport in via Ca complex, encoded by NODE_5_length_214661_cov_128_368676_20. MetaNetX MNXR96744.
- Calcium [cytosol] + H+ [extracellular space] → Calcium [extracellular space] + H+ [cytosol]. Calcium transport inout via proton antiporter, encoded by NODE_6_length_206588_cov_133_934832_132. MetaNetX MNXR96437.
- ATP [cytosol] + Choline [extracellular space] + H2O [cytosol] → ADP [cytosol] + Choline [cytosol] + H+ [cytosol] + Phosphate [cytosol]. Choline transport via ABC system, encoded by NODE_2_length_1020987_cov_112_926153_221 and NODE_6_length_206588_cov_133_934832_97. Rhea 38715, 38716; MetaNetX MNXR96691.
- ATP [cytosol] + Choline [cytosol] + H2O [cytosol] → ADP [cytosol] + Choline [extracellular space] + H+ [cytosol] + Phosphate [cytosol]. T00114b, no gene assigned.
- H+ [extracellular space] + Nitrite [extracellular space] → H+ [cytosol] + Nitrite [cytosol]. Nitrite transport in via proton symport, reversible, encoded by NODE_1_length_2128098_cov_95_834538_354. MetaNetX MNXR101984.
- H+ [extracellular space] + Nitrite [cytosol] → H+ [cytosol] + Nitrite [extracellular space]. Nitrite transport out via proton antiport, encoded by NODE_1_length_2128098_cov_95_834538_1153 or NODE_1_length_2128098_cov_95_834538_354. Rhea 28979, 28980; MetaNetX MNXR101985.
- ATP [cytosol] + H2O [cytosol] + D-Ribose [extracellular space] → ADP [cytosol] + H+ [cytosol] + Phosphate [cytosol] + D-Ribose [cytosol]. D-ribose transport via ABC system (EC 3.6.3.17), encoded by NODE_2_length_1020987_cov_112_926153_417 or (NODE_12_length_55618_cov_125_531103_29 and NODE_2_length_1020987_cov_112_926153_417) or (NODE_5_length_214661_cov_128_368676_130 and NODE_5_length_214661_cov_128_368676_131 and NODE_5_length_214661_cov_128_368676_132 and NODE_5_length_214661_cov_128_368676_133). Rhea 29903, 29904; MetaNetX MNXR104034.
- ATP [cytosol] + H2O [cytosol] + D-Ribose [cytosol] → ADP [cytosol] + H+ [cytosol] + Phosphate [cytosol] + D-Ribose [extracellular space]. D ribose transport out via ABC system, encoded by NODE_5_length_214661_cov_128_368676_130 and NODE_5_length_214661_cov_128_368676_131 and NODE_5_length_214661_cov_128_368676_132 and NODE_5_length_214661_cov_128_368676_133. Rhea 29903, 29904; MetaNetX MNXR104035.
- H+ [extracellular space] + Potassium [extracellular space] + Zinc [cytosol] → H+ [cytosol] + Potassium [cytosol] + Zinc [extracellular space]. Zinc transport out via antiport, encoded by NODE_1_length_2128098_cov_95_834538_770. MetaNetX MNXR105279.
- ATP [cytosol] + H2O [cytosol] + Zinc [extracellular space] → ADP [cytosol] + H+ [cytosol] + Phosphate [cytosol] + Zinc [cytosol]. Zinc transport via ABC system (EC 3.6.3.5), encoded by NODE_6_length_206588_cov_133_934832_98 or (NODE_1_length_2128098_cov_95_834538_1031 and NODE_1_length_2128098_cov_95_834538_1736). Rhea 29795, 29796; MetaNetX MNXR105281.